filtered-Reactions.tbl (DriesClose/Validation-PaRMMoSaHN): pentose phosphate pathway (oxidative branch) I
Organism: an organism or community that the file does not name
6 reactions and 3 genes.

reaction | equation | compartment | EC | gene rule | PMID
D-glucose-6-phosphate:NADP+ 1-oxidoreductase | NADP + D-glucose-6-phosphate <-> H+ + NADPH + 6-phospho-D-glucono-1-5-lactone | cytosol | 1.1.1.49 | MAHDIM_12595 | -
6-Phospho-D-glucono-1,5-lactone lactonohydrolase | H2O + 6-phospho-D-glucono-1-5-lactone -> H+ + 6-Phospho-D-gluconate | cytosol | 3.1.1.31 | MAHDIM_12245 | -
6-Phospho-D-gluconate:NADP+ 2-oxidoreductase (decarboxylating) | NADP + 6-Phospho-D-gluconate -> CO2 + NADPH + D-Ribulose5-phosphate | cytosol | 1.1.1.44 | MAHDIM_03605 | -
rxn11040 | NAD + 6-Phospho-D-gluconate -> CO2 + NADH + D-Ribulose5-phosphate | cytosol | 1.1.1.44 | MAHDIM_03605 | -
beta-D-Glucose-6-phosphate:NADP+ 1-oxoreductase | NADP + beta-D-Glucose 6-phosphate <-> H+ + NADPH + 6-phospho-D-glucono-1-5-lactone | cytosol | 1.1.1.49 | MAHDIM_12595 | -
D-glucose-6-phosphate:NADP+ 1-oxidoreductase | NADP + 6-O-phosphonato-alpha-D-glucopyranose <-> H+ + NADPH + 6-phospho-D-glucono-1-5-lactone | cytosol | 1.1.1.49 | MAHDIM_12595 | -

Genes: MAHDIM_12595, MAHDIM_03605, MAHDIM_12245